# RNA degradation - Azospirillum sp. TSH58
KEGG pathway azt03018
Organism: Azospirillum sp. TSH58 (Prokaryotes > Bacteria > Alphaproteobacteria > Azospirillum)
Projected from a reference pathway through KEGG orthologs, so not all of it need apply to this organism.
Only part of this genome's gene assignments is listed here.
Class: Genetic Information Processing > Folding, sorting and degradation

[Genes]
- TSH58p_28400: RNA degradosome polyphosphate kinase [K00937; EC 2.7.4.1]
- pnp (TSH58p_11420): polyribonucleotide nucleotidyltransferase [K00962; EC 2.7.7.8]
- TSH58p_23930: tRNA nucleotidyltransferase [K00970; EC 2.7.7.19]
- TSH58p_05535: phosphopyruvate hydratase [K01689; EC 4.2.1.11]
- TSH58p_18995: phosphopyruvate hydratase [K01689; EC 4.2.1.11]
- recQ (TSH58p_12455): DNA helicase RecQ [K03654; EC 5.6.2.4]
- hfq (TSH58p_21475): RNA chaperone Hfq [K03666]
- TSH58p_21535: RNA-binding protein Hfq [K03666]
- groL (TSH58p_10310): chaperonin GroEL [K04077; EC 5.6.1.7]
- groL (TSH58p_30550): chaperonin GroEL [K04077; EC 5.6.1.7]
- TSH58p_14810: ribonuclease E/G [K08300; EC 3.1.26.12]
- TSH58p_09705: DEAD/DEAH box helicase [K11927; EC 5.6.2.7]
- rnr (TSH58p_28470): ribonuclease R [K12573; EC 3.1.13.1]
- ppk2 (TSH58p_06375): polyphosphate kinase 2 [K22468; EC 2.7.4.34]
- ppk2 (TSH58p_08450): polyphosphate kinase 2 [K22468; EC 2.7.4.34]
